One subsystem of AGORA2 Staphylococcus aureus M0494, a genome-scale metabolic model of Staphylococcus aureus M0494, version 2.01: 24 reactions and 18 genes.

1. 4-amino-4-deoxychorismate synthase, EC 2.6.1.85
   chorismate + L-glutamine => 4-amino-4-deoxychorismate + L-glutamate  (cytosol)
   Genes: 1157035.3.197_21.peg or 1157035.3.198_22.peg

2. 4-aminobenzoate synthase, EC 4.1.3.38
   4-amino-4-deoxychorismate => 4-Aminobenzoate + proton + Pyruvate  (cytosol)
   Genes: 1157035.3.198_22.peg or 1157035.3.199.peg

3. dihydropteroate synthase, EC 2.5.1.15
   2-Amino-4-hydroxy-6-hydroxymethyl-7,8-dihydropteridine + 4-Aminobenzoate => Dihydropteroate + Water  (cytosol)
   Genes: U1C_RS16830

4. dihydrofolate synthase, EC 6.3.2.12
   ATP + Dihydropteroate + L-glutamate => ADP + 7,8-Dihydrofolate + proton + hydrogenphosphate  (cytosol)
   Genes: 1157035.3.1108_11_19.peg

5. dihydrofolate reductase, EC 1.5.1.3
   7,8-Dihydrofolate + Nicotinamide adenine dinucleotide phosphate <=> Folate + Nicotinamide adenine dinucleotide phosphate - reduced  (cytosol)
   Genes: U1C_RS08005

6. Dihydrofolate Reductase, EC 1.5.1.3
   7,8-Dihydrofolate + proton + Nicotinamide adenine dinucleotide phosphate - reduced <=> Nicotinamide adenine dinucleotide phosphate + 5,6,7,8-Tetrahydrofolate  (cytosol)
   Genes: 1157035.3.816_12.peg

7. TetrahydrofolateL-glutamate gamma-ligase (ADP-forming), EC 6.3.2.17
   ATP + L-glutamate + 5,6,7,8-Tetrahydrofolate => ADP + proton + hydrogenphosphate + Tetrahydrofolyl-[Glu](2)  (cytosol)
   Genes: 1157035.3.1108_11_19.peg

8. Formate-Tetrahydrofolate Ligase, EC 6.3.2.17
   ATP + Formate + 5,6,7,8-Tetrahydrofolate => 10-Formyltetrahydrofolate + ADP + hydrogenphosphate  (cytosol)
   Genes: U1C_RS09775

9. Folylpolyglutamate Synthetase (10Fthf), EC 6.3.2.17
   10-Formyltetrahydrofolate + ATP + 4 L-glutamate => 10-formyltetrahydrofolate-[Glu](5) + ADP + 3 Water + proton + hydrogenphosphate  (cytosol)
   Genes: U1C_RS09440 and U1C_RS09440

10. Methenyltetrahydrofolate Cyclohydrolase, EC 3.5.4.9
   Water + 5,10-Methenyltetrahydrofolate <=> 10-Formyltetrahydrofolate + proton  (cytosol)
   Genes: U1C_RS09775 or (U1C_RS06195 and U1C_RS06195)

11. dihydropteroate synthase, EC 2.5.1.15
   2-Amino-4-hydroxy-6-hydroxymethyl-7,8-dihydropteridine diphosphate + 4-Aminobenzoate => Dihydropteroate + Diphosphate  (cytosol)
   Genes: 1157035.3.2571.peg

12. alkaline phosphatase (Dihydroneopterin), EC 3.1.3.1
   7,8-dihydroneopterin 3-triphosphate(4-) + 3 Water => Dihydroneopterin + 2 proton + 3 hydrogenphosphate  (cytosol)
   Genes: U1C_RS14295

13. dihydroneopterin aldolase, EC 4.1.2.25
   Dihydroneopterin => 2-Amino-4-hydroxy-6-hydroxymethyl-7,8-dihydropteridine + glycolaldehyde  (cytosol)
   Genes: 1157035.3.2572_7.peg

14. 2-amino-4-hydroxy-6-hydroxymethyldihydropteridine diphosphokinase, EC 2.7.6.3
   2-Amino-4-hydroxy-6-hydroxymethyl-7,8-dihydropteridine + ATP => 2-Amino-4-hydroxy-6-hydroxymethyl-7,8-dihydropteridine diphosphate + AMP + proton  (cytosol)
   Genes: 1157035.3.2573.peg

15. Meso-diaminopimelate D-dehydrogenase, EC 1.4.1.16
   meso-2,6-Diaminoheptanedioate + Water + Nicotinamide adenine dinucleotide phosphate <=> proton + L-2-Amino-6-oxopimelate + Nicotinamide adenine dinucleotide phosphate - reduced + Ammonium  (cytosol)
   Genes: 1157035.3.791.peg

16. Dihydroneopterin triphosphate pyrophosphatase, EC 3.6.1.-
   7,8-dihydroneopterin 3-triphosphate(4-) + Water => Dihydroneopterin monophosphate + proton + Diphosphate  (cytosol)

17. Dihydroneopterin monophosphate dephosphorylase, EC 3.6.1.-
   Dihydroneopterin monophosphate + Water => Dihydroneopterin + hydrogenphosphate  (cytosol)

18. 5-Formethyltetrahydrofolate Cyclo-Ligase, EC 6.3.3.2
   5-formyltetrahydrofolate(2-) + ATP => ADP + 5,10-Methenyltetrahydrofolate + hydrogenphosphate  (cytosol)
   Genes: U1C_RS08930

19. Methylenetetrahydrofolate Dehydrogenase (NADP), EC 1.5.1.5
   5,10-Methylenetetrahydrofolate + Nicotinamide adenine dinucleotide phosphate <=> 5,10-Methenyltetrahydrofolate + Nicotinamide adenine dinucleotide phosphate - reduced  (cytosol)
   Genes: U1C_RS06195 and U1C_RS06195

20. methylenetetrahydrofolate reductase NADPH2, EC 1.5.1.20
   5-Methyltetrahydrofolate + Nicotinamide adenine dinucleotide phosphate <=> 2 proton + 5,10-Methylenetetrahydrofolate + Nicotinamide adenine dinucleotide phosphate - reduced  (cytosol)
   Genes: U1C_RS16180

21. GTP 7, 8-8, 9-Dihydrolase, EC 3.5.4.16
   GTP + Water => Formamidopyrimidine nucleoside triphosphate  (cytosol)
   Genes: U1C_RS04215

22. Formamidopyrimidine Nucleoside Triphosphate 7, 8-8, 9-Dihydrolase, EC 3.5.4.16
   Formamidopyrimidine nucleoside triphosphate + Water => 2,5-Diaminopyrimidine nucleoside triphosphate + Formate + proton  (cytosol)
   Genes: U1C_RS04215

23. GTP 7, 8-8, 9-Dihydrolase, EC 3.5.4.16
   2,5-Diaminopyrimidine nucleoside triphosphate => 2,5-Diamino-6-(5-triphosphoryl-3,4-trihydroxy-2-oxopentyl)- amino-4-oxopyrimidine  (cytosol)
   Genes: U1C_RS04215

24. 2-Amino-4-Hydroxy-6- (Erythro-1, 2, 3-Trihydroxypropyl) Dihydropteridine Triphosphate 7, 8-8, 9-Dihydrolase, EC 3.5.4.16
   7,8-dihydroneopterin 3-triphosphate(4-) + Water => 2,5-Diamino-6-(5-triphosphoryl-3,4-trihydroxy-2-oxopentyl)- amino-4-oxopyrimidine  (cytosol)
   Genes: U1C_RS04215

Genes: 1157035.3.198_22.peg, 1157035.3.199.peg, 1157035.3.197_21.peg, U1C_RS14295, 1157035.3.791.peg, U1C_RS08005, 1157035.3.816_12.peg, 1157035.3.1108_11_19.peg, 1157035.3.2572_7.peg, U1C_RS16830, 1157035.3.2571.peg, U1C_RS09440, U1C_RS08930, U1C_RS09775, 1157035.3.2573.peg, U1C_RS16180, U1C_RS06195, U1C_RS04215

Subsystem: Folate metabolism